Glucosinolate biosynthesis in Belliella baltica (strain DSM 15883 / CIP 108006 / LMG 21964 / BA134)
Subsystem of Path2Models BMID000000142667, a genome-scale metabolic model of Belliella baltica (strain DSM 15883 / CIP 108006 / LMG 21964 / BA134). It holds 3 reactions and 3 genes.
The model assigns no subsystems; reactions are grouped by the KEGG pathway of their KEGG reaction, so a group may be only a fragment of its pathway. Arrows are two-way because the pipeline did not curate directions.

- 3-methyl-2-oxobutanoate + L-glutamate <=> L-valine zwitterion + 2-oxoglutarate in the intracellular. L-Valine:2-oxoglutarate aminotransferase (EC 2.6.1.42, 2.6.1.6), encoded by Belba_2119 or Belba_2423 or Belba_0522.
- 2-oxoglutarate + L-isoleucine zwitterion <=> (S)-3-methyl-2-oxovalerate + L-glutamate in the intracellular. L-Isoleucine:2-oxoglutarate aminotransferase (EC 2.6.1.42, 2.6.1.67), encoded by Belba_2119 or Belba_2423 or Belba_0522.
- 4-methyl-2-oxopentanoate + L-glutamate <=> L-leucine zwitterion + 2-oxoglutarate in the intracellular. L-Leucine:2-oxoglutarate aminotransferase (EC 2.6.1.42, 2.6.1.6, 2.6.1.67), encoded by Belba_2119 or Belba_2423 or Belba_0522.

Genes: Belba_2119, Belba_2423, Belba_0522